AGORA2 Escherichia coli TW11681: Histidine metabolism
Organism: Escherichia coli TW11681
12 reactions and 9 genes.

1. ATP phosphoribosyltransferase (ATPPRT), EC 2.4.2.17
   ATP + 5-Phospho-alpha-D-ribose 1-diphosphate => Diphosphate + 1-(5-Phosphoribosyl)-ATP  (cytosol)
   Genes: 913088.3.2467_1.peg

2. phosphoribosyl-ATP pyrophosphatase (PRATPP), EC 3.6.1.31
   H2O + 1-(5-Phosphoribosyl)-ATP => H+ + Diphosphate + 1-(5-Phosphoribosyl)-AMP  (cytosol)
   Genes: 913088.3.2474_5_4.peg

3. phosphoribosyl-AMP cyclohydrolase (PRAMPC), EC 3.5.4.19
   H2O + 1-(5-Phosphoribosyl)-AMP => 1-(5-Phosphoribosyl)-5-[(5-phosphoribosylamino)methylideneamino]imidazole-4-carboxamide  (cytosol)
   Genes: 913088.3.2474_5_4.peg

4. 1-(5-phosphoribosyl)-5-[(5-phosphoribosylamino)methylideneamino)imidazole-4-carboxamide isomerase (PRMICI), EC 5.3.1.16
   1-(5-Phosphoribosyl)-5-[(5-phosphoribosylamino)methylideneamino]imidazole-4-carboxamide <=> 5-[(5-phospho-1-deoxyribulos-1-ylamino)methylideneamino]-1-(5-phosphoribosyl)imidazole-4-carboxamide  (cytosol)
   Genes: 913088.3.2472_6.peg

5. Imidazole-glycerol-3-phosphate synthase (IG3PS), EC 2.4.2.-
   L-glutamine + 5-[(5-phospho-1-deoxyribulos-1-ylamino)methylideneamino]-1-(5-phosphoribosyl)imidazole-4-carboxamide => 5-Amino-1-(5-Phospho-D-ribosyl)imidazole-4-carboxamide + D-erythro-1-(Imidazol-4-yl)glycerol 3-phosphate + L-glutamate + H+  (cytosol)
   Genes: 913088.3.2471_7.peg

6. imidazoleglycerol-phosphate dehydratase (IGPDH), EC 4.2.1.19
   D-erythro-1-(Imidazol-4-yl)glycerol 3-phosphate => H2O + 3-(Imidazol-4-yl)-2-oxopropyl phosphate  (cytosol)
   Genes: 913088.3.2470_11_8.peg

7. Histidinol-phosphate aminotransferase (EC 2.6.1.9) (HSTPTr)
   2-Oxoglutarate + L-Histidinol phosphate <=> L-glutamate + 3-(Imidazol-4-yl)-2-oxopropyl phosphate  (cytosol)
   Genes: 913088.3.2469_9.peg

8. histidinol-phosphatase (HISTP), EC 3.1.3.15
   H2O + L-Histidinol phosphate => L-Histidinol + phosphate  (cytosol)
   Genes: 913088.3.2470_11_8.peg

9. histidinol dehydrogenase (HISTD), EC 1.1.1.23
   H2O + L-Histidinol + 2 NAD+ => 3 H+ + L-histidine + 2 NADH  (cytosol)
   Genes: 913088.3.2468_15.peg

10. L-histidinol:NAD+ oxidoreductase (HISTDOX)
   L-Histidinol + NAD+ <=> H+ + L-Histidinal + NADH  (cytosol)
   Genes: ESG_RS0112450

11. L-histidinal:NAD+ oxidoreductase (HISTLOX)
   H2O + L-Histidinal + NAD+ => 2 H+ + L-histidine + NADH  (cytosol)
   Genes: ESG_RS0112450

12. iad[c] amidohydrolase (INHINDH), EC 3.5.1.4
   H2O + Indole-3-acetamide => indole-3-acetate + Ammonium  (cytosol)
   Genes: ESG_RS0101455

Genes: 913088.3.2467_1.peg, 913088.3.2468_15.peg, ESG_RS0112450, 913088.3.2470_11_8.peg, 913088.3.2469_9.peg, 913088.3.2471_7.peg, ESG_RS0101455, 913088.3.2474_5_4.peg, 913088.3.2472_6.peg